Biosynthesis of secondary metabolites - Roseateles sp. DAIF2 (part 3 of 3)
KEGG pathway kia01110
Organism: Roseateles sp. DAIF2 (Prokaryotes > Bacteria > Betaproteobacteria > Roseateles)
Derived from the reference map by orthology, which does not show that the pathway is active here.

## Further reactions
Links D-Glyceraldehyde and D-Glycerate. D-Glyceraldehyde + NAD+ + H2O <=> D-Glycerate + NADH + H+ (R01752, EC 1.2.1.3). Catalysed by aldehyde dehydrogenase (NAD+): G8A07_04280.
CDP-diacylglycerol <=> Phosphatidylserine. CDP-diacylglycerol + L-Serine <=> CMP + Phosphatidylserine (R01800, EC 2.7.8.8). Catalysed by CDP-diacylglycerol---serine O-phosphatidyltransferase: pssA (G8A07_02515), pssA (G8A07_19875).
Phosphatidylserine <=> Phosphatidylethanolamine. Phosphatidylserine <=> Phosphatidylethanolamine + CO2 (R02055, EC 4.1.1.65). Catalysed by phosphatidylserine decarboxylase: psd (G8A07_23295), psd (G8A07_26890).
Phosphatidate <=> CDP-diacylglycerol. CTP + Phosphatidate <=> Diphosphate + CDP-diacylglycerol (R01799, EC 2.7.7.41). Catalysed by phosphatidate cytidylyltransferase: G8A07_19510, G8A07_21835.
Phosphatidate <=> 1-Acyl-sn-glycerol 3-phosphate. Phosphatidate + CoA <=> 1-Acyl-sn-glycerol 3-phosphate + Acyl-CoA (R02241, EC 2.3.1.51). Catalysed by 1-acyl-sn-glycerol-3-phosphate acyltransferase: G8A07_06730, G8A07_24150.
Phosphatidylcholine <=> 1,2-Diacyl-sn-glycerol. Phosphatidylcholine + H2O <=> 1,2-Diacyl-sn-glycerol + Choline phosphate (R01312, EC 3.1.4.3). Catalysed by phospholipase C: G8A07_02275.
1,2-Diacyl-sn-glycerol <=> Phosphatidate. ATP + 1,2-Diacyl-sn-glycerol <=> ADP + Phosphatidate (R02240, EC 2.7.1.107). Catalysed by diacylglycerol kinase (ATP): G8A07_19915.
Links Triacylglycerol and 1,2-Diacyl-sn-glycerol. Triacylglycerol + CoA <=> 1,2-Diacyl-sn-glycerol + Acyl-CoA (R02251, EC 2.3.1.20). Catalysed by wax synthase / diacylglycerol O-acyltransferase: G8A07_22800.
Phosphatidylcholine <=> (9Z,12Z,15Z)-Octadecatrienoic acid. Phosphatidylcholine + H2O <=> 1-Acyl-sn-glycero-3-phosphocholine + (9Z,12Z,15Z)-Octadecatrienoic acid (R07859, EC 3.1.1.4). Catalysed by phospholipase A1/A2: G8A07_12375.
Phosphatidylcholine <=> (9Z,12Z,15Z)-Octadecatrienoic acid. Phosphatidylcholine + H2O <=> 2-Acyl-sn-glycero-3-phosphocholine + (9Z,12Z,15Z)-Octadecatrienoic acid (R07860, EC 3.1.1.32). Catalysed by phospholipase A1/A2: G8A07_12375.
Phosphatidylethanolamine <=> 1,2-Diacyl-sn-glycerol. Phosphatidylethanolamine + H2O <=> 1,2-Diacyl-sn-glycerol + Ethanolamine phosphate (R02052, EC 3.1.4.3). Catalysed by phospholipase C: G8A07_02275.
ADP <=> ATP. ATP + NDP <=> ADP + Nucleoside triphosphate (R00331, EC 2.7.4.6). Catalysed by nucleoside-diphosphate kinase: ndk (G8A07_19645).
L-Glutamate 5-semialdehyde <=> L-Glutamyl 5-phosphate. L-Glutamate 5-semialdehyde + Orthophosphate + NADP+ <=> L-Glutamyl 5-phosphate + NADPH + H+ (R03313, EC 1.2.1.41). Catalysed by glutamate-5-semialdehyde dehydrogenase: G8A07_25330.
N-Acetyl-L-glutamate 5-semialdehyde <=> N-Acetyl-L-glutamate 5-phosphate. N-Acetyl-L-glutamate 5-semialdehyde + Orthophosphate + NADP+ <=> N-Acetyl-L-glutamate 5-phosphate + NADPH + H+ (R03443, EC 1.2.1.38). Catalysed by N-acetyl-gamma-glutamyl-phosphate reductase: argC (G8A07_00535).
L-Ornithine <=> Putrescine. L-Ornithine <=> Putrescine + CO2 (R00670, EC 4.1.1.17). Catalysed by ornithine decarboxylase: speC (G8A07_01050).
S-Adenosylmethioninamine + Putrescine <=> Spermidine. S-Adenosylmethioninamine + Putrescine <=> 5'-Methylthioadenosine + Spermidine (R01920, EC 2.5.1.16). Catalysed by spermidine synthase: G8A07_17825.
L-Ornithine <=> L-Proline. L-Ornithine <=> L-Proline + Ammonia (R00671, EC 4.3.1.12). Catalysed by ornithine cyclodeaminase: G8A07_22070.
sn-Glycerol 3-phosphate <=> Glycerone phosphate. sn-Glycerol 3-phosphate + NAD+ <=> Glycerone phosphate + NADH + H+ (R00842, EC 1.1.1.94). Catalysed by glycerol-3-phosphate dehydrogenase (NAD(P)+): G8A07_06785.
sn-Glycerol 3-phosphate <=> Glycerone phosphate. sn-Glycerol 3-phosphate + NADP+ <=> Glycerone phosphate + NADPH + H+ (R00844, EC 1.1.1.94). Catalysed by glycerol-3-phosphate dehydrogenase (NAD(P)+): G8A07_06785.
sn-Glycerol 3-phosphate <=> Glycerone phosphate. sn-Glycerol 3-phosphate + FAD <=> Glycerone phosphate + FADH2 (R00848, EC 1.1.5.3). Catalysed by glycerol-3-phosphate dehydrogenase: glpD (G8A07_02340); glycerol-3-phosphate dehydrogenase subunit C: G8A07_17330.
sn-Glycerol 3-phosphate <=> 1-Acyl-sn-glycerol 3-phosphate. Acyl phosphate + sn-Glycerol 3-phosphate <=> 1-Acyl-sn-glycerol 3-phosphate + Orthophosphate (R12241, EC 2.3.1.275). Catalysed by acyl phosphate:glycerol-3-phosphate acyltransferase: plsY (G8A07_08475).
D-Ribulose 5-phosphate <=> D-Xylulose 5-phosphate (R01529, EC 5.1.3.1). Catalysed by ribulose-phosphate 3-epimerase: rpe (G8A07_03630).
2-Polyprenyl-6-methoxyphenol <=> 2-Polyprenyl-6-methoxy-1,4-benzoquinone. 2-Polyprenyl-6-methoxyphenol + Oxygen <=> 2-Polyprenyl-6-methoxy-1,4-benzoquinone + H2O (R08773, EC 1.14.13.-). Catalysed by 2-octaprenyl-6-methoxyphenol hydroxylase: G8A07_25460.
2-Polyprenyl-6-methoxy-1,4-benzoquinone <=> 2-Polyprenyl-3-methyl-6-methoxy-1,4-benzoquinone. 2-Polyprenyl-6-methoxy-1,4-benzoquinone + S-Adenosyl-L-methionine <=> 2-Polyprenyl-3-methyl-6-methoxy-1,4-benzoquinone + S-Adenosyl-L-homocysteine (R08774). Catalysed by demethylmenaquinone methyltransferase / 2-methoxy-6-polyprenyl-1,4-benzoquinol methylase: ubiE.
2-Polyprenyl-3-methyl-6-methoxy-1,4-benzoquinone <=> 2-Polyprenyl-3-methyl-5-hydroxy-6-methoxy-1,4-benzoquinone. 2-Polyprenyl-3-methyl-6-methoxy-1,4-benzoquinone + Reduced acceptor + Oxygen <=> 2-Polyprenyl-3-methyl-5-hydroxy-6-methoxy-1,4-benzoquinone + Acceptor + H2O (R08775, EC 1.14.13.-). Catalysed by 3-demethoxyubiquinol 3-hydroxylase: coq7.
D-Fructose 6-phosphate <=> D-Fructose 1,6-bisphosphate. ATP + D-Fructose 6-phosphate <=> ADP + D-Fructose 1,6-bisphosphate (R00756, EC 2.7.1.11). Catalysed by 6-phosphofructokinase 1: G8A07_11490; ATP-dependent phosphofructokinase / diphosphate-dependent phosphofructokinase: G8A07_23670.
D-Fructose 1,6-bisphosphate <=> Glycerone phosphate + D-Glyceraldehyde 3-phosphate (R01068, EC 4.1.2.13). Catalysed by fructose-bisphosphate aldolase, class II: G8A07_04695.
D-Glyceraldehyde 3-phosphate <=> Glycerone phosphate (R01015, EC 5.3.1.1). Catalysed by triosephosphate isomerase (TIM): G8A07_16055.
D-Glyceraldehyde 3-phosphate <=> 3-Phospho-D-glyceroyl phosphate. D-Glyceraldehyde 3-phosphate + Orthophosphate + NAD+ <=> 3-Phospho-D-glyceroyl phosphate + NADH + H+ (R01061, EC 1.2.1.12). Catalysed by glyceraldehyde 3-phosphate dehydrogenase (phosphorylating): gap (G8A07_25415).
D-Glyceraldehyde 3-phosphate + D-Fructose 6-phosphate <=> D-Erythrose 4-phosphate + D-Xylulose 5-phosphate. D-Fructose 6-phosphate + D-Glyceraldehyde 3-phosphate <=> D-Erythrose 4-phosphate + D-Xylulose 5-phosphate (R01067, EC 2.2.1.1). Catalysed by transketolase: G8A07_07205, G8A07_07210, tkt (G8A07_25420).
D-Glyceraldehyde 3-phosphate + Sedoheptulose 7-phosphate <=> D-Xylulose 5-phosphate + D-Ribose 5-phosphate. Sedoheptulose 7-phosphate + D-Glyceraldehyde 3-phosphate <=> D-Ribose 5-phosphate + D-Xylulose 5-phosphate (R01641, EC 2.2.1.1). Catalysed by transketolase: G8A07_07205, G8A07_07210, tkt.
D-Ribose 5-phosphate <=> 5-Phospho-alpha-D-ribose 1-diphosphate. ATP + D-Ribose 5-phosphate <=> AMP + 5-Phospho-alpha-D-ribose 1-diphosphate (R01049, EC 2.7.6.1). Catalysed by ribose-phosphate pyrophosphokinase: G8A07_22555.
D-Ribose 5-phosphate <=> D-Ribulose 5-phosphate (R01056, EC 5.3.1.6). Catalysed by ribose 5-phosphate isomerase A: rpiA (G8A07_16745).
D-Glyceraldehyde 3-phosphate + Sedoheptulose 7-phosphate <=> D-Erythrose 4-phosphate + D-Fructose 6-phosphate. Sedoheptulose 7-phosphate + D-Glyceraldehyde 3-phosphate <=> D-Erythrose 4-phosphate + D-Fructose 6-phosphate (R08575, EC 2.2.1.2). Catalysed by transaldolase: tal (G8A07_06165).
D-Fructose 6-phosphate <=> D-Fructose 1,6-bisphosphate. D-Fructose 1,6-bisphosphate + H2O <=> D-Fructose 6-phosphate + Orthophosphate (R00762, EC 3.1.3.11). Catalysed by fructose-1,6-bisphosphatase I: G8A07_08285.
D-Fructose 6-phosphate <=> D-Fructose 1,6-bisphosphate. Diphosphate + D-Fructose 6-phosphate <=> Orthophosphate + D-Fructose 1,6-bisphosphate (R00764, EC 2.7.1.90). Catalysed by ATP-dependent phosphofructokinase / diphosphate-dependent phosphofructokinase: G8A07_23670.
L-2-Aminoadipate <=> 2-Oxoadipate. L-2-Aminoadipate + 2-Oxoglutarate <=> 2-Oxoadipate + L-Glutamate (R01939, EC 2.6.1.39). Catalysed by 2-aminoadipate transaminase: G8A07_03020.
2-Oxoadipate <=> Glutaryl-CoA. 2-Oxoadipate + CoA + NAD+ <=> Glutaryl-CoA + CO2 + NADH + H+ (R01933, EC 1.2.1.-). Catalysed by dihydrolipoyl dehydrogenase: G8A07_03160, lpdA; 2-oxoglutarate dehydrogenase E2 component (dihydrolipoamide succinyltransferase): odhB.
Glutaryl-CoA <=> Crotonoyl-CoA. Glutaryl-CoA + Electron-transferring flavoprotein <=> Crotonoyl-CoA + Reduced electron-transferring flavoprotein + CO2 (R02488, EC 1.3.8.6). Catalysed by glutaryl-CoA dehydrogenase: G8A07_17920.
Indole <=> L-Tryptophan. L-Serine + Indole <=> L-Tryptophan + H2O (R00674, EC 4.2.1.20). Catalysed by tryptophan synthase alpha chain: G8A07_13210; tryptophan synthase beta chain: trpB.
L-Arginine <=> Urea + L-Ornithine. L-Arginine + H2O <=> L-Ornithine + Urea (R00551, EC 3.5.3.1). Catalysed by arginase: G8A07_10195, rocF (G8A07_20445).
L-Arginine <=> Agmatine. L-Arginine <=> Agmatine + CO2 (R00566, EC 4.1.1.19). Catalysed by arginine decarboxylase: G8A07_01040, G8A07_16550.
Propanoyl-CoA <=> (S)-Methylmalonyl-CoA. ATP + Propanoyl-CoA + HCO3- <=> ADP + Orthophosphate + (S)-Methylmalonyl-CoA (R01859, EC 6.4.1.3). Catalysed by propionyl-CoA carboxylase alpha subunit: G8A07_13145; propionyl-CoA carboxylase beta subunit: G8A07_13135; acetyl-CoA/propionyl-CoA/long-chain acyl-CoA carboxylase, biotin carboxylase, biotin carboxyl carrier protein: G8A07_13790.
Prephenate <=> 3-(4-Hydroxyphenyl)pyruvate. Prephenate + NAD+ <=> 3-(4-Hydroxyphenyl)pyruvate + CO2 + NADH + H+ (R01728, EC 1.3.1.12). Catalysed by prephenate dehydrogenase: G8A07_12550.
Isocitrate <=> Oxalosuccinate. Isocitrate + NADP+ <=> Oxalosuccinate + NADPH + H+ (R01899, EC 1.1.1.42). Catalysed by isocitrate dehydrogenase: G8A07_10240, icd (G8A07_10460).
Oxalosuccinate <=> 2-Oxoglutarate. Oxalosuccinate <=> 2-Oxoglutarate + CO2 (R00268, EC 1.1.1.42). Catalysed by isocitrate dehydrogenase: G8A07_10240, icd.
(S)-Malate <=> Fumarate. (S)-Malate <=> Fumarate + H2O (R01082, EC 4.2.1.2). Catalysed by fumarate hydratase, class I: G8A07_10820; fumarate hydratase, class II: G8A07_05430.
alpha-D-Glucose 6-phosphate <=> beta-D-Glucose 6-phosphate (R02739, EC 5.1.3.15, 5.3.1.9). Catalysed by glucose-6-phosphate 1-epimerase: G8A07_03130; glucose-6-phosphate isomerase: pgi (G8A07_06170).
beta-D-Glucose 6-phosphate <=> D-Glucono-1,5-lactone 6-phosphate. beta-D-Glucose 6-phosphate + NADP+ <=> D-Glucono-1,5-lactone 6-phosphate + NADPH + H+ (R02736, EC 1.1.1.363, 1.1.1.49). Catalysed by glucose-6-phosphate 1-dehydrogenase: zwf (G8A07_06160).
6-Phospho-D-gluconate <=> D-Ribulose 5-phosphate. 6-Phospho-D-gluconate + NADP+ <=> D-Ribulose 5-phosphate + CO2 + NADPH + H+ (R01528, EC 1.1.1.44). Catalysed by 6-phosphogluconate dehydrogenase: gnd (G8A07_05875).
6-Phospho-D-gluconate <=> D-Ribulose 5-phosphate. 6-Phospho-D-gluconate + NAD+ <=> D-Ribulose 5-phosphate + CO2 + NADH + H+ (R10221, EC 1.1.1.343). Catalysed by 6-phosphogluconate dehydrogenase: gnd.
beta-D-Glucose 6-phosphate <=> D-Glucono-1,5-lactone 6-phosphate. beta-D-Glucose 6-phosphate + NAD+ <=> D-Glucono-1,5-lactone 6-phosphate + NADH + H+ (R10907, EC 1.1.1.363). Catalysed by glucose-6-phosphate 1-dehydrogenase: zwf.
alpha-D-Glucose 6-phosphate <=> beta-D-Fructose 6-phosphate (R02740, EC 5.3.1.9). Catalysed by glucose-6-phosphate isomerase: pgi.
alpha-D-Glucose 6-phosphate <=> D-Fructose 6-phosphate (R13199, EC 5.3.1.9). Catalysed by glucose-6-phosphate isomerase: pgi.
D-Glucose 6-phosphate <=> D-Glucose. ATP + D-Glucose <=> ADP + D-Glucose 6-phosphate (R00299, EC 2.7.1.2). Catalysed by glucokinase: glk (G8A07_17755).
D-Gluconic acid <=> 6-Phospho-D-gluconate. ATP + D-Gluconic acid <=> ADP + 6-Phospho-D-gluconate (R01737, EC 2.7.1.12). Catalysed by gluconokinase: G8A07_15860.
D-Glucose 6-phosphate <=> D-Fructose 6-phosphate (R00771, EC 5.3.1.9). Catalysed by glucose-6-phosphate isomerase: pgi.
1D-myo-Inositol 3-phosphate <=> myo-Inositol. 1D-myo-Inositol 3-phosphate + H2O <=> myo-Inositol + Orthophosphate (R01187, EC 3.1.3.25). Catalysed by myo-inositol-1(or 4)-monophosphatase: G8A07_16255.
L-Homoserine <=> O-Succinyl-L-homoserine. Succinyl-CoA + L-Homoserine <=> CoA + O-Succinyl-L-homoserine (R01777, EC 2.3.1.46). Catalysed by homoserine O-acetyltransferase/O-succinyltransferase: G8A07_24970.
Succinate <=> Succinyl-CoA. ATP + Succinate + CoA <=> ADP + Orthophosphate + Succinyl-CoA (R00405, EC 6.2.1.5). Catalysed by succinyl-CoA synthetase alpha subunit: sucD (G8A07_26265); succinyl-CoA synthetase beta subunit: sucC (G8A07_26270).
Succinate <=> Fumarate. Quinone + Succinate <=> Hydroquinone + Fumarate (R02164, EC 1.3.5.1). Catalysed by succinate dehydrogenase flavoprotein subunit: G8A07_12900; succinate dehydrogenase iron-sulfur subunit: G8A07_12905; succinate dehydrogenase cytochrome b subunit: sdhC (G8A07_12890); succinate dehydrogenase membrane anchor subunit: sdhD (G8A07_12895).
Succinate <=> Succinyl-CoA. Succinyl-CoA + Acetate <=> Acetyl-CoA + Succinate (R10343, EC 2.8.3.18). Catalysed by succinyl-CoA:acetate CoA-transferase: G8A07_09945.
L-Threonine <=> Glycine. L-Threonine <=> Glycine + Acetaldehyde (R00751, EC 4.1.2.48). Catalysed by threonine aldolase: ltaE (G8A07_03725).
L-Threonine <=> 2-Oxobutanoate. L-Threonine <=> 2-Oxobutanoate + Ammonia (R00996, EC 4.3.1.19). Catalysed by threonine dehydratase: ilvA, G8A07_15100; L-serine/L-threonine ammonia-lyase: G8A07_05360.
Penicillin <=> Penicilloic acid. Penicillin + H2O <=> Penicilloic acid (R06363, EC 3.5.2.6). Catalysed by beta-lactamase class A: bla (G8A07_15020).
Fe-coproporphyrin III <=> Coproporphyrin III. Fe-coproporphyrin III + 2 H+ <=> Coproporphyrin III + Fe2+ (R11329, EC 4.99.1.9). Catalysed by protoporphyrin/coproporphyrin ferrochelatase: G8A07_19275.
Aminofructose 6-phosphate <=> Iminoerythrose 4-phosphate. Aminofructose 6-phosphate + D-Ribose 5-phosphate <=> Iminoerythrose 4-phosphate + Sedoheptulose 7-phosphate (R06590, EC 2.2.1.1). Catalysed by transketolase: G8A07_07205, G8A07_07210, tkt.
AMP <=> ADP. ATP + AMP <=> 2 ADP (R00127, EC 2.7.4.3). Catalysed by adenylate kinase: adk (G8A07_10355).
IMP <=> 1-(5'-Phosphoribosyl)-5-formamido-4-imidazolecarboxamide. IMP + H2O <=> 1-(5'-Phosphoribosyl)-5-formamido-4-imidazolecarboxamide (R01127, EC 3.5.4.10). Catalysed by phosphoribosylaminoimidazolecarboxamide formyltransferase / IMP cyclohydrolase: purH (G8A07_21805).
IMP <=> Xanthosine 5'-phosphate. IMP + NAD+ + H2O <=> Xanthosine 5'-phosphate + NADH + H+ (R01130, EC 1.1.1.205). Catalysed by IMP dehydrogenase: guaB (G8A07_10170).
Xanthosine 5'-phosphate <=> Xanthosine. Xanthosine 5'-phosphate + H2O <=> Xanthosine + Orthophosphate (R02719, EC 3.1.3.5). Catalysed by 5'-nucleotidase: G8A07_05885, G8A07_16310, G8A07_21530; 5'/3'-nucleotidase: surE (G8A07_17095), G8A07_26175.
Xanthosine <=> Xanthine. Xanthosine + Orthophosphate <=> Xanthine + alpha-D-Ribose 1-phosphate (R02297, EC 2.4.2.1). Catalysed by purine-nucleoside phosphorylase: G8A07_16890.
L-Asparagine <=> L-Aspartate. L-Asparagine + H2O <=> L-Aspartate + Ammonia (R00485, EC 3.5.1.1). Catalysed by L-asparaginase: G8A07_13290; L-asparaginase / beta-aspartyl-peptidase: G8A07_05485.
Sulfate <=> Adenylyl sulfate. ATP + Sulfate <=> Diphosphate + Adenylyl sulfate (R00529, EC 2.7.7.4). Catalysed by sulfate adenylyltransferase subunit 1: G8A07_07660; sulfate adenylyltransferase subunit 2: cysD (G8A07_07665).
L-Asparagine <=> L-Aspartate. ATP + L-Aspartate + L-Glutamine + H2O <=> AMP + Diphosphate + L-Asparagine + L-Glutamate (R00578, EC 6.3.5.4). Catalysed by asparagine synthase (glutamine-hydrolysing): G8A07_12695, G8A07_12740, asnB (G8A07_13070).
Ethanol <=> Acetaldehyde. Ethanol + NAD+ <=> Acetaldehyde + NADH + H+ (R00754, EC 1.1.1.1). Catalysed by S-(hydroxymethyl)glutathione dehydrogenase / alcohol dehydrogenase: G8A07_02930; alcohol dehydrogenase, propanol-preferring: G8A07_14975.
5-Phosphoribosylamine <=> 5-Phospho-alpha-D-ribose 1-diphosphate. 5-Phosphoribosylamine + Diphosphate + L-Glutamate <=> L-Glutamine + 5-Phospho-alpha-D-ribose 1-diphosphate + H2O (R01072, EC 2.4.2.14). Catalysed by amidophosphoribosyltransferase: purF (G8A07_13235).
L-Leucine <=> 4-Methyl-2-oxopentanoate. L-Leucine + H2O + NAD+ <=> 4-Methyl-2-oxopentanoate + Ammonia + NADH + H+ (R01088, EC 1.4.1.9). Catalysed by leucine dehydrogenase: G8A07_11225.
L-Leucine <=> 4-Methyl-2-oxopentanoate. L-Leucine + 2-Oxoglutarate <=> 4-Methyl-2-oxopentanoate + L-Glutamate (R01090, EC 2.6.1.42). Catalysed by branched-chain amino acid aminotransferase: G8A07_01650.
Butanoyl-CoA <=> Crotonoyl-CoA. Butanoyl-CoA + FAD <=> FADH2 + Crotonoyl-CoA (R01175, EC 1.3.8.1, 1.3.8.7). Catalysed by butyryl-CoA dehydrogenase: G8A07_05390; acyl-CoA dehydrogenase: G8A07_05680, G8A07_17970, G8A07_27610.
beta-D-Glucose <=> beta-D-Glucose 6-phosphate. ATP + beta-D-Glucose <=> ADP + beta-D-Glucose 6-phosphate (R01600, EC 2.7.1.2). Catalysed by glucokinase: glk.
Apo-[acyl-carrier protein] <=> Acyl-carrier protein. CoA + Apo-[acyl-carrier protein] <=> Adenosine 3',5'-bisphosphate + Acyl-carrier protein (R01625, EC 2.7.8.7). Catalysed by holo-[acyl-carrier protein] synthase: G8A07_07365.
alpha-D-Glucose <=> alpha-D-Glucose 6-phosphate. ATP + alpha-D-Glucose <=> ADP + alpha-D-Glucose 6-phosphate (R01786, EC 2.7.1.2). Catalysed by glucokinase: glk.
(S)-3-Hydroxybutanoyl-CoA <=> Acetoacetyl-CoA. (S)-3-Hydroxybutanoyl-CoA + NAD+ <=> Acetoacetyl-CoA + NADH + H+ (R01975, EC 1.1.1.35). Catalysed by 3-hydroxyacyl-CoA dehydrogenase / enoyl-CoA hydratase / 3-hydroxybutyryl-CoA epimerase: G8A07_05670.
N-Acetylornithine <=> N-Acetyl-L-glutamate 5-semialdehyde. N-Acetylornithine + 2-Oxoglutarate <=> N-Acetyl-L-glutamate 5-semialdehyde + L-Glutamate (R02283, EC 2.6.1.11). Catalysed by acetylornithine/N-succinyldiaminopimelate aminotransferase: G8A07_14920, G8A07_17680.
Long-chain alcohol <=> Wax ester. Long-chain acyl-CoA + Long-chain alcohol <=> CoA + Wax ester (R13459, EC 2.3.1.75). Catalysed by wax synthase / diacylglycerol O-acyltransferase: G8A07_22800.
(S)-3-Hydroxybutanoyl-CoA <=> Crotonoyl-CoA. (S)-3-Hydroxybutanoyl-CoA <=> Crotonoyl-CoA + H2O (R03026, EC 4.2.1.17). Catalysed by enoyl-CoA hydratase: G8A07_07025; 3-hydroxyacyl-CoA dehydrogenase / enoyl-CoA hydratase / 3-hydroxybutyryl-CoA epimerase: G8A07_05670.
(S)-2-Methylbutanoyl-CoA <=> 2-Methylbut-2-enoyl-CoA. (S)-2-Methylbutanoyl-CoA + Acceptor <=> 2-Methylbut-2-enoyl-CoA + Reduced acceptor (R03172, EC 1.3.8.1, 1.3.8.7). Catalysed by butyryl-CoA dehydrogenase: G8A07_05390; acyl-CoA dehydrogenase: G8A07_05680, G8A07_17970, G8A07_27610.
5-Phosphoribosylamine <=> 5'-Phosphoribosylglycinamide. ATP + 5-Phosphoribosylamine + Glycine <=> ADP + Orthophosphate + 5'-Phosphoribosylglycinamide (R04144, EC 6.3.4.13). Catalysed by phosphoribosylamine---glycine ligase: purD (G8A07_19085).
5'-Phosphoribosylglycinamide <=> 5'-Phosphoribosyl-N-formylglycinamide. 10-Formyltetrahydrofolate + 5'-Phosphoribosylglycinamide <=> Tetrahydrofolate + 5'-Phosphoribosyl-N-formylglycinamide (R04325, EC 2.1.2.2). Catalysed by phosphoribosylglycinamide formyltransferase 1: G8A07_16660.
5'-Phosphoribosyl-N-formylglycinamide <=> 2-(Formamido)-N1-(5'-phosphoribosyl)acetamidine. ATP + 5'-Phosphoribosyl-N-formylglycinamide + L-Glutamine + H2O <=> ADP + Orthophosphate + 2-(Formamido)-N1-(5'-phosphoribosyl)acetamidine + L-Glutamate (R04463, EC 6.3.5.3). Catalysed by phosphoribosylformylglycinamidine synthase: purL (G8A07_12945).
2-(Formamido)-N1-(5'-phosphoribosyl)acetamidine <=> Aminoimidazole ribotide. ATP + 2-(Formamido)-N1-(5'-phosphoribosyl)acetamidine <=> ADP + Orthophosphate + Aminoimidazole ribotide (R04208, EC 6.3.3.1). Catalysed by phosphoribosylformylglycinamidine cyclo-ligase: G8A07_19195.
Aminoimidazole ribotide <=> 5-Carboxyamino-1-(5-phospho-D-ribosyl)imidazole. ATP + Aminoimidazole ribotide + HCO3- <=> ADP + Orthophosphate + 5-Carboxyamino-1-(5-phospho-D-ribosyl)imidazole (R07404, EC 6.3.4.18). Catalysed by 5-(carboxyamino)imidazole ribonucleotide synthase: G8A07_04725.
5-Carboxyamino-1-(5-phospho-D-ribosyl)imidazole <=> 1-(5-Phospho-D-ribosyl)-5-amino-4-imidazolecarboxylate (R07405, EC 5.4.99.18). Catalysed by 5-(carboxyamino)imidazole ribonucleotide mutase: purE (G8A07_04720).
1-(5-Phospho-D-ribosyl)-5-amino-4-imidazolecarboxylate <=> 1-(5'-Phosphoribosyl)-5-amino-4-(N-succinocarboxamide)-imidazole. ATP + 1-(5-Phospho-D-ribosyl)-5-amino-4-imidazolecarboxylate + L-Aspartate <=> ADP + Orthophosphate + 1-(5'-Phosphoribosyl)-5-amino-4-(N-succinocarboxamide)-imidazole (R04591, EC 6.3.2.6). Catalysed by phosphoribosylaminoimidazole-succinocarboxamide synthase: G8A07_04705.
1-(5'-Phosphoribosyl)-5-amino-4-(N-succinocarboxamide)-imidazole <=> 1-(5'-Phosphoribosyl)-5-amino-4-imidazolecarboxamide. 1-(5'-Phosphoribosyl)-5-amino-4-(N-succinocarboxamide)-imidazole <=> Fumarate + 1-(5'-Phosphoribosyl)-5-amino-4-imidazolecarboxamide (R04559, EC 4.3.2.2). Catalysed by adenylosuccinate lyase: purB (G8A07_25690).
1-(5'-Phosphoribosyl)-5-amino-4-imidazolecarboxamide <=> 1-(5'-Phosphoribosyl)-5-formamido-4-imidazolecarboxamide. 10-Formyltetrahydrofolate + 1-(5'-Phosphoribosyl)-5-amino-4-imidazolecarboxamide <=> Tetrahydrofolate + 1-(5'-Phosphoribosyl)-5-formamido-4-imidazolecarboxamide (R04560, EC 2.1.2.3). Catalysed by phosphoribosylaminoimidazolecarboxamide formyltransferase / IMP cyclohydrolase: purH.
(2S,3S)-3-Hydroxy-2-methylbutanoyl-CoA <=> 2-Methylacetoacetyl-CoA. (2S,3S)-3-Hydroxy-2-methylbutanoyl-CoA + NAD+ <=> 2-Methylacetoacetyl-CoA + NADH + H+ (R04203, EC 1.1.1.35). Catalysed by 3-hydroxyacyl-CoA dehydrogenase / enoyl-CoA hydratase / 3-hydroxybutyryl-CoA epimerase: G8A07_05670.
(2S,3S)-3-Hydroxy-2-methylbutanoyl-CoA <=> 2-Methylbut-2-enoyl-CoA. (2S,3S)-3-Hydroxy-2-methylbutanoyl-CoA <=> 2-Methylbut-2-enoyl-CoA + H2O (R04204, EC 4.2.1.17). Catalysed by enoyl-CoA hydratase: G8A07_07025; 3-hydroxyacyl-CoA dehydrogenase / enoyl-CoA hydratase / 3-hydroxybutyryl-CoA epimerase: G8A07_05670.
2-Octaprenyl-6-methoxy-1,4-benzoquinone <=> 2-Octaprenyl-3-methyl-6-methoxy-1,4-benzoquinone. 2-Octaprenyl-6-methoxy-1,4-benzoquinone + S-Adenosyl-L-methionine <=> 2-Octaprenyl-3-methyl-6-methoxy-1,4-benzoquinone + S-Adenosyl-L-homocysteine (R04990). Catalysed by demethylmenaquinone methyltransferase / 2-methoxy-6-polyprenyl-1,4-benzoquinol methylase: ubiE.
2-Octaprenyl-3-methyl-5-hydroxy-6-methoxy-1,4-benzoquinone <=> Ubiquinone-8. 2-Octaprenyl-3-methyl-5-hydroxy-6-methoxy-1,4-benzoquinone + S-Adenosyl-L-methionine <=> Ubiquinone-8 + S-Adenosyl-L-homocysteine (R05614, EC 2.1.1.64). Catalysed by 2-polyprenyl-6-hydroxyphenyl methylase / 3-demethylubiquinone-9 3-methyltransferase: ubiG.
Very-long-chain acyl-CoA <=> Very-long-chain alpha-carboxyacyl-CoA. ATP + Very-long-chain acyl-CoA + HCO3- <=> ADP + Orthophosphate + Very-long-chain alpha-carboxyacyl-CoA (R13256, EC 6.4.1.-). Catalysed by acetyl-CoA/propionyl-CoA/long-chain acyl-CoA carboxylase, biotin carboxylase, biotin carboxyl carrier protein: G8A07_13790.
UDP-glucose <=> D-Glucose 1-phosphate. UTP + D-Glucose 1-phosphate <=> Diphosphate + UDP-glucose (R00289, EC 2.7.7.9). Catalysed by UTP--glucose-1-phosphate uridylyltransferase: galU (G8A07_11265).
D-Fructose <=> D-Fructose 6-phosphate. ATP + D-Fructose <=> ADP + D-Fructose 6-phosphate (R00760, EC 2.7.1.4). Catalysed by fructokinase: G8A07_00180, G8A07_11130.
UDP-glucose <=> alpha,alpha'-Trehalose 6-phosphate. UDP-glucose + alpha-D-Glucose 6-phosphate <=> UDP + alpha,alpha'-Trehalose 6-phosphate (R02737, EC 2.4.1.15). Catalysed by trehalose 6-phosphate synthase: G8A07_23430.
alpha,alpha'-Trehalose 6-phosphate <=> alpha,alpha-Trehalose. alpha,alpha'-Trehalose 6-phosphate + H2O <=> alpha,alpha-Trehalose + Orthophosphate (R02778, EC 3.1.3.12). Catalysed by trehalose 6-phosphate phosphatase: otsB (G8A07_23425).
Prephytoene diphosphate <=> all-trans-Phytoene + Diphosphate (R07270, EC 2.5.1.32). Catalysed by 15-cis-phytoene synthase: hpnD.
Enzyme N6-(dihydrolipoyl)lysine + NAD+ <=> Enzyme N6-(lipoyl)lysine + NADH + H+ (R07618, EC 1.8.1.4). Catalysed by dihydrolipoyl dehydrogenase: G8A07_03160, lpdA.

## Other genes on the map
plsX (G8A07_07280): phosphate acyltransferase PlsX [K03621; EC 2.3.1.274]
G8A07_14510: sterol-binding protein [K24843]

## Modules complete in this genome
Valine/isoleucine biosynthesis, pyruvate => valine / 2-oxobutanoate => isoleucine (M00019)
Cysteine biosynthesis, serine => cysteine (M00021)
Shikimate pathway, phosphoenolpyruvate + erythrose-4P => chorismate (M00022)
Tryptophan biosynthesis, chorismate => tryptophan (M00023)
Phenylalanine biosynthesis, chorismate => phenylpyruvate => phenylalanine (M00024)
Histidine biosynthesis, PRPP => histidine (M00026)
Glyoxylate cycle (M00012)
Threonine biosynthesis, aspartate => homoserine => threonine (M00018)
Heme biosynthesis, plants and bacteria, glutamate => heme (M00121)
Leucine biosynthesis, 2-oxoisovalerate => 2-oxoisocaproate (M00432)
dTDP-L-Rha biosynthesis, Glc-1P => dTDP-L-Rha (M00793)
Ubiquinone biosynthesis, O2-independent, prokaryotes, chorismate (+ polyprenyl-PP) => ubiquinol (M00989)
